One subsystem of 585531.7 (emmamglass/ProbioticsAndWomensHealth), a genome-scale metabolic model of Aeromicrobium marinum DSM 15272: 3 reactions and 3 genes.
The model file names no subsystems; reactions are grouped by the subsystem or pathway that their identifiers have in BiGG, VMH, KEGG or MetaCyc, so a group may be only a fragment of its pathway.
Gene identifiers with a prefix, such as mgi:Mflv_0591, appear to be sequence matches in KEGG and can belong to other species.

reaction | equation | compartment | EC | gene rule | PMID
R09227 | Phthalate + NADH + O2 + H+ → Phthalate 3,4-cis-dihydrodiol + NAD | cytosol | 1.14.12.- | mgi:Mflv_0591 | -
rxn03922 | Phenanthrene-3,4-diol + O2 → 2-Hydroxy-2H-benzo[h]chromene-2-carboxylate + H+ | cytosol | 1.13.11.- | mgi:Mflv_0587 | -
1-Hydroxy-2-Naphthoate,Nadh:Oxygen Oxidoreductase (2-Hydroxylating, Decarboxylating) | 1-Hydroxy-2-naphthoate + NADH + O2 + 2 H+ → 1,2-Naphthalenediol + H2O + NAD + CO2 | cytosol | 1.14.13.1, 1.14.13.135 | lit:FPZ52_06780 | -

Genes: mgi:Mflv_0591, mgi:Mflv_0587, lit:FPZ52_06780

Subsystem: Polycyclic aromatic hydrocarbon degradation